One subsystem of SRR9220011.asm1 (Gibbons-Lab/2021_microbiome_course_data), a genome-scale metabolic model of an organism or community that the file does not name: 26 reactions and 31 genes.
The model file names no subsystems; reactions are grouped by the subsystem or pathway that their identifiers have in BiGG, VMH, KEGG or MetaCyc, so a group may be only a fragment of its pathway.

- Dopamine + H2O + O2 → 3,4-Dihydroxyphenylacetaldehyde + Hydrogen peroxide + Ammonium in the periplasm. 4-(2-Aminoethyl)-1,2-benzenediol:oxygen oxidoreductase(deaminating)(flavin-containing) (EC 1.4.3.21, 1.4.3.4, 1.4.9.2, 1.4.99.4), no gene assigned.
- Allantoin + H2O → Allantoate + H+ in the cytosol. Allantoinase (EC 3.5.2.5), encoded by k141_254_3.
- Allantoate + H2O + 2 H+ → CO2 + Ammonium + S-ureidoglycine in the cytosol. Allantoate amidinohydrolase, encoded by k141_63_17.
- H2O + S-ureidoglycine → Ammonium + (-)-Ureidoglycolate in the cytosol. Ureidoglycine aminohydrolase, encoded by k141_63_18.
- H2O + 2 H+ + (-)-Ureidoglycolate → CO2 + Glyoxylate + 2 Ammonium in the cytosol. Ureidoglycolate hydrolase (EC 3.5.1.116, 3.5.3.19), encoded by k141_254_9.
- ATP + CO2 + Ammonium ⇌ ADP + Carbamoyl phosphate + 2 H+ in the cytosol. Carbamate kinase (EC 2.7.2.2), encoded by k141_63_12 or k141_81_65.
- Cyanate + 3 H+ + Bicarbonate → 2 CO2 + Ammonium in the cytosol. Cyanate aminohydrolase (EC 4.2.1.104), no gene assigned.
- CO2 + H2O ⇌ Carbonic acid in the cytosol. Carboxylic acid dissociation, encoded by k141_251_11.
- H+ + NADH + 2 Nitric oxide → H2O + Nitrous oxide + NAD+ in the cytosol. NADH:flavorubredoxin oxidoreductase (EC 1.7.1.14), encoded by k141_143_49 and k141_143_50.
- Nitrate [periplasm] + Ubiquinol-8 [cytosol] → H2O [periplasm] + Nitrite [periplasm] + Ubiquinone-8 [cytosol]. Nitrate reductase (Ubiquinol-8), encoded by (k141_106_11 and k141_106_12 and k141_106_15) or (k141_106_11 and k141_106_12 and k141_106_13 and k141_106_14 and k141_106_15).
- 2 H+ [periplasm] + Nitrite [periplasm] + 3 Ubiquinol-8 [cytosol] → 2 H2O [periplasm] + Ammonium [periplasm] + 3 Ubiquinone-8 [cytosol]. Nitrite Reductase (Ubiquinole-8, periplasm), encoded by (k141_43_131 and k141_43_132 and k141_43_134) or (k141_43_131 and k141_43_132 and k141_43_133 and k141_43_134).
- 2 H+ [periplasm] + 3 Menaquinol 8 [cytosol] + Nitrite [periplasm] → 2 H2O [periplasm] + 3 Menaquinone 8 [cytosol] + Ammonium [periplasm]. Nitrite Reductase (Menaquinole-8, periplasm), encoded by (k141_43_131 and k141_43_132 and k141_43_134) or (k141_43_131 and k141_43_132 and k141_43_133 and k141_43_134).
- Menaquinol 8 [cytosol] + Nitrate [periplasm] → H2O [periplasm] + Menaquinone 8 [cytosol] + Nitrite [periplasm]. Nitrate reductase (Menaquinol-8) (periplasm) (EC 1.7.99.4), encoded by (k141_106_11 and k141_106_12 and k141_106_15) or (k141_106_11 and k141_106_12 and k141_106_15 and k141_106_16).
- NADH + 2 Nitric oxide + 2 O2 → H+ + NAD+ + 2 Nitrate in the cytosol. Nitric oxide dioxygenase (EC 1.14.12.17), encoded by k141_271_33.
- 2 Reduced ferredoxin + 2 H+ + Nitrate → 2 Oxidized ferredoxin + H2O + Nitrite in the cytosol. Ferredoxin-nitrate reductase (EC 1.7.7.2), encoded by k141_230_4.
- 5 H+ + 3 NADPH + Nitrite → 2 H2O + 3 NADP+ + Ammonium in the cytosol. Nitrite Reductase (NADPH) (EC 1.7.1.4), encoded by k141_173_28.
- 4 H+ + 3 NADH + Nitrite → H2O + 3 NAD+ + Ammonium hydroxide in the cytosol. Nitrite reductase (NADH), encoded by k141_173_28.
- 4 H+ + 3 NADPH + Nitrite → H2O + 3 NADP+ + Ammonium hydroxide in the cytosol. Nitrite reductase (NADPH) (EC 1.7.1.4), encoded by k141_173_28.
- H+ + NADH + Nitrate → H2O + NAD+ + Nitrite in the cytosol. Nitrate reductase (NADH) (EC 1.7.1.1, 1.7.1.2), encoded by k141_129_24 or k141_143_111.
- 2 Ferrocytochrome C [cytosol] + 4 H+ [cytosol] + Nitrate [cytosol] → 2 Ferricytochrome c [cytosol] + H2O [cytosol] + 2 H+ [periplasm] + Nitrite [cytosol]. Nitrate reductase (Cytochrome c) periplasmic, encoded by (k141_68_10 and k141_68_11) or (k141_68_10 and k141_68_11 and k141_68_8).
- NADPH + 2 Nitric oxide + 2 O2 → H+ + NADP+ + 2 Nitrate in the cytosol. Nitric oxide dioxygenase (EC 1.14.12.17), encoded by k141_271_33.
- H2O + O2 + Tyramine → 4-Hydroxyphenylacetaldehyde + Hydrogen peroxide + Ammonium in the periplasm. Tyramine:oxygen oxidoreductase(deaminating)(flavin-containing) (periplasm) (EC 1.4.3.21, 1.4.3.22, 1.4.3.4, 1.4.9.2, 1.4.99.4), no gene assigned.
- ATP + Bicarbonate + Urea ⇌ ADP + Allophanate + H+ + Phosphate in the cytosol. Urea carboxylase (EC 6.3.4.6), encoded by k141_252_57.
- Allophanate + H2O + 3 H+ → 2 CO2 + 2 Ammonium in the cytosol. Allophanate hydrolase (EC 3.5.1.54), encoded by k141_252_56 or k141_252_57 or (k141_252_56 and k141_252_57).
- L-Glutamate + H2O + NAD+ ⇌ 2-Oxoglutarate + 2 H+ + NADH + Ammonia in the cytosol. Glutamate dehydrogenase (NAD) (EC 1.4.1.2, 1.4.1.3, 1.4.1.4), encoded by k141_58_70.
- 2-Oxoglutarate + 2 Reduced ferredoxin + L-Glutamine + 2 H+ → 2 Oxidized ferredoxin + 2 L-Glutamate in the cytosol. L-glutamate ferredoxin oxidoreductase (EC 1.4.7.1), encoded by k141_57_11.

Subsystem: Nitrogen metabolism